One subsystem of AGORA2 Streptococcus agalactiae str Gottschalk 992B, a genome-scale metabolic model of Streptococcus agalactiae str Gottschalk 992B, version 2.01: 15 reactions and 19 genes.

- 3,4-Dihydroxypyridine + O-Acetyl-L-serine <=> 3-(3,4-Dihydroxypyridin-1-yl)-L-alanine + Acetate + 2 H+ in the cytosol. O3-Acetyl-L-serine acetate-lyase (adding 3,4-dihydroxypyridin-1-yl), encoded by SAG0214_RS111925 or WP_000262516.1.
- L-aspartate + ATP => 4-Phospho-L-aspartate + ADP in the cytosol. aspartate kinase, irreversible, encoded by 1154890.3.974.peg.
- L-Aspartate 4-semialdehyde + NADP+ + phosphate <=> 4-Phospho-L-aspartate + H+ + NADPH in the cytosol. aspartate-semialdehyde dehydrogenase (EC 1.2.1.11), encoded by 1154890.3.1985_2.peg. MetaNetX MNXR832.
- Choline + NAD+ => betaine aldehyde + H+ + NADH in the cytosol. choline dehydrogenase (EC 1.1.1.-, 1.1.1.1), encoded by QOR44_RS07990 or SAG0214_RS114835 or SAG0214_RS114840. Rhea 33054; KEGG R08557; MetaNetX MNXR96697.
- S-Aminomethyldihydrolipoylprotein + 5,6,7,8-Tetrahydrofolate => Dihydrolipolprotein + 5,10-Methylenetetrahydrofolate + Ammonium in the cytosol. glycine cleavage complex (EC 2.1.2.10), encoded by WP_000685109.1 or SAG0214_RS114710. MetaNetX MNXR82977.
- L-serine + 5,6,7,8-Tetrahydrofolate <=> Glycine + H2O + 5,10-Methylenetetrahydrofolate in the cytosol. Glycine Hydroxymethyltransferase, Reversible (EC 2.1.2.1), encoded by 1154890.3.1966.peg. Rhea 15484; KEGG R00945; MetaNetX MNXR100142.
- L-threonine <=> Acetaldehyde + Glycine in the cytosol. Threonine Aldolase (EC 4.1.2.5), encoded by 1154890.3.242.peg or 1154890.3.243.peg or 1154890.3.244.peg. MetaNetX MNXR5055.
- L-homoserine + NAD+ <=> L-Aspartate 4-semialdehyde + H+ + NADH in the cytosol. homoserine dehydrogenase (NADH) (EC 1.1.1.3), encoded by 1154890.3.1921.peg. MetaNetX MNXR3044.
- L-homoserine + NADP+ <=> L-Aspartate 4-semialdehyde + H+ + NADPH in the cytosol. homoserine dehydrogenase (NADPH) (EC 1.1.1.3), encoded by 1154890.3.1921.peg. MetaNetX MNXR3045.
- ATP + L-homoserine => ADP + H+ + O-phosphonato-L-homoserine(2-) in the cytosol. homoserine kinase (EC 2.7.1.39), encoded by 1154890.3.1922_6.peg. Rhea 13988; KEGG R01771; MetaNetX MNXR100737.
- H2O + O-phosphonato-L-homoserine(2-) => phosphate + L-threonine in the cytosol. Threonine Synthase (EC 4.2.3.1), encoded by 1154890.3.1269.peg. KEGG R01466; MetaNetX MNXR104846.
- L-threonine => 2-Oxobutanoate + Ammonium in the cytosol. L-Threonine Deaminase (EC 4.3.1.19), no gene assigned. KEGG R00996; MetaNetX MNXR104714.
- 3-Phospho-D-glycerate + NAD+ <=> 3-phosphonatooxypyruvate(3-) + H+ + NADH in the cytosol. 3-Phospho-D-glycerateNAD+ 2-oxidoreductase (EC 1.1.1.95), encoded by 1154890.3.64.peg. MetaNetX MNXR4184.
- 3-phosphonatooxypyruvate(3-) + L-glutamate => 2-Oxoglutarate + O-Phospho-L-serine in the cytosol. Phosphoserine Transaminase (EC 2.6.1.52), encoded by 1154890.3.66_2.peg. Rhea 14332; KEGG R04173; MetaNetX MNXR103225.
- H2O + O-Phospho-L-serine => phosphate + L-serine in the cytosol. Phosphoserine Phosphatase (L-Serine) (EC 3.1.3.3), encoded by 1154890.3.413_4.peg. Rhea 21211; KEGG R00582; MetaNetX MNXR103260.

Subsystem: Glycine, serine, alanine, and threonine metabolism